A KEGG organism pathway
Organism: Gordonia sp. X0973 (Prokaryotes > Bacteria > Actinomycetota > Gordonia)
Projected from a reference pathway through KEGG orthologs, so not all of it need apply to this organism.
Only part of this genome's gene assignments is listed here.

[Reaction sequence 1 (genes listed for only part of it)]
Step 1: D-Fructose 6-phosphate + D-Glyceraldehyde 3-phosphate <=> D-Erythrose 4-phosphate + D-Xylulose 5-phosphate. Reaction R01067.
Step 2: D-Erythrose 4-phosphate + D-Fructose 6-phosphate <=> Sedoheptulose 7-phosphate + D-Glyceraldehyde 3-phosphate. Sedoheptulose 7-phosphate + D-Glyceraldehyde 3-phosphate <=> D-Erythrose 4-phosphate + D-Fructose 6-phosphate (R08575, EC 2.2.1.2). Catalysed by transaldolase: tal (HUN08_09555).
Step 3: Sedoheptulose 7-phosphate + D-Glyceraldehyde 3-phosphate <=> D-Ribose 5-phosphate + D-Xylulose 5-phosphate. Reaction R01641.
Step 4: D-Xylulose 5-phosphate <=> D-Ribulose 5-phosphate. D-Ribulose 5-phosphate <=> D-Xylulose 5-phosphate (R01529, EC 5.1.3.1). Catalysed by ribulose-phosphate 3-epimerase: rpe (HUN08_08900).
Step 5: D-Ribulose 5-phosphate <=> D-Ribose 5-phosphate. D-Ribose 5-phosphate <=> D-Ribulose 5-phosphate (R01056, EC 5.3.1.6). Catalysed by ribose 5-phosphate isomerase B: HUN08_06945.

[Reaction sequence 2 (genes listed for only part of it)]
Step 1: beta-D-Glucose 6-phosphate => D-Glucono-1,5-lactone 6-phosphate. Reaction R02736 or R10907.
Step 2: D-Glucono-1,5-lactone 6-phosphate => 6-Phospho-D-gluconate. D-Glucono-1,5-lactone 6-phosphate + H2O <=> 6-Phospho-D-gluconate (R02035, EC 3.1.1.31). Catalysed by 6-phosphogluconolactonase: pgl (HUN08_09570).
Step 3: 6-Phospho-D-gluconate => D-Ribulose 5-phosphate. 6-Phospho-D-gluconate + NADP+ <=> D-Ribulose 5-phosphate + CO2 + NADPH + H+ (R01528, EC 1.1.1.44). Catalysed by 6-phosphogluconate dehydrogenase: gndA (HUN08_09385). Alternatively: 6-Phospho-D-gluconate + NAD+ <=> D-Ribulose 5-phosphate + CO2 + NADH + H+ (R10221, EC 1.1.1.343). Catalysed by 6-phosphogluconate dehydrogenase: gndA.
Step 4: D-Ribulose 5-phosphate <=> D-Xylulose 5-phosphate. Reaction R01529 (rpe), as in step 4 of reaction sequence 1.
Step 5: From the product of step 3: D-Ribulose 5-phosphate <=> D-Ribose 5-phosphate. Reaction R01056 (HUN08_06945), as in step 5 of reaction sequence 1.
Step 6: D-Ribose 5-phosphate + D-Xylulose 5-phosphate <=> Sedoheptulose 7-phosphate + D-Glyceraldehyde 3-phosphate. Reaction R01641.
Step 7: Sedoheptulose 7-phosphate + D-Glyceraldehyde 3-phosphate <=> D-Erythrose 4-phosphate + D-Fructose 6-phosphate. Reaction R08575 (tal), as in step 2 of reaction sequence 1.
Step 8: D-Erythrose 4-phosphate + D-Xylulose 5-phosphate <=> D-Fructose 6-phosphate + D-Glyceraldehyde 3-phosphate. Reaction R01067.
Step 9: D-Fructose 6-phosphate <=> alpha-D-Glucose 6-phosphate. alpha-D-Glucose 6-phosphate <=> D-Fructose 6-phosphate (R13199, EC 5.3.1.9). Catalysed by glucose-6-phosphate isomerase: pgi (HUN08_03770).
Step 10: alpha-D-Glucose 6-phosphate <=> beta-D-Glucose 6-phosphate (R02739, EC 5.3.1.9). Catalysed by glucose-6-phosphate isomerase: pgi.

[Further reactions]
  D-Fructose 1,6-bisphosphate <=> D-Glyceraldehyde 3-phosphate. D-Fructose 1,6-bisphosphate <=> Glycerone phosphate + D-Glyceraldehyde 3-phosphate (R01068, EC 4.1.2.13). Catalysed by fructose-bisphosphate aldolase, class II: fbaA (HUN08_16210).
  D-Fructose 1,6-bisphosphate => D-Fructose 6-phosphate. D-Fructose 1,6-bisphosphate + H2O <=> D-Fructose 6-phosphate + Orthophosphate (R00762, EC 3.1.3.11). Catalysed by fructose-1,6-bisphosphatase II: glpX (HUN08_05150).
  alpha-D-Glucose 6-phosphate <=> beta-D-Fructose 6-phosphate (R02740, EC 5.3.1.9). Catalysed by glucose-6-phosphate isomerase: pgi.
  2-Deoxy-D-ribose 5-phosphate <=> D-Glyceraldehyde 3-phosphate. 2-Deoxy-D-ribose 5-phosphate <=> D-Glyceraldehyde 3-phosphate + Acetaldehyde (R01066, EC 4.1.2.4). Catalysed by deoxyribose-phosphate aldolase: HUN08_02565.

Name of this pathway: Pentose phosphate pathway - Gordonia sp. X0973
KEGG pathway goo00030
Class: Metabolism > Carbohydrate metabolism

[Modules complete in this genome]
  Pentose phosphate pathway, non-oxidative phase, fructose-6P => ribose-5P (M00007)
